SRR9205964.asm1 (Gibbons-Lab/2021_microbiome_course_data): Cell Envelope Biosynthesis
Organism: an organism or community that the file does not name
45 reactions and 28 genes.
The model file names no subsystems; reactions are grouped by the subsystem or pathway that their identifiers have in BiGG, VMH, KEGG or MetaCyc, so a group may be only a fragment of its pathway.

1. 3-hydroxyacyl-[acyl-carrier-protein] dehydratase (n-C8:0) (3HAD80), EC 2.3.1.-, 2.3.1.85, 2.3.1.86, 4.2.1.58, 4.2.1.59, 4.2.1.61
   (R)-3-Hydroxyoctanoyl-[acyl-carrier protein] => H2O + Trans-Oct-2-enoyl-[acyl-carrier protein]  (cytosol)
   Genes: k141_52_10
   KEGG R04537; MetaNetX MNXR94888

2. Enoyl-[acyl-carrier-protein] reductase (NADH) (n-C8:0) (EAR80x), EC 2.3.1.-
   H+ + NADH + Trans-Oct-2-enoyl-[acyl-carrier protein] => NAD+ + Octanoyl-ACP (n-C8:0ACP)  (cytosol)
   Genes: k141_31_20
   MetaNetX MNXR97867

3. Fatty-acyl-ACP hydrolase (FA80ACPHi), EC 3.1.2.21
   H2O + Octanoyl-ACP (n-C8:0ACP) => Acyl carrier protein + H+ + Octanoate (n-C8:0)  (cytosol)
   MetaNetX MNXR99125

4. Acyl-[acyl-carrier-protein] synthetase  (n-C14:1) (AACPS2), EC 6.2.1.20
   Acyl carrier protein + ATP + Tetradecenoate (n-C14:1) => AMP + Diphosphate + Cis-tetradec-7-enoyl-[acyl-carrier protein] (n-C14:1)  (cytosol)
   Genes: k141_13_21 or k141_66_32
   MetaNetX MNXR95141

5. Acyl-[acyl-carrier-protein] synthetase  (n-C16:1) (AACPS4)
   Acyl carrier protein + ATP + Hexadecenoate (n-C16:1) => AMP + Cis-hexadec-9-enoyl-[acyl-carrier protein] (n-C16:1) + Diphosphate  (cytosol)
   Genes: k141_13_21 or k141_66_32
   MetaNetX MNXR95143

6. Acyl-[acyl-carrier-protein] synthetase  (n-C12:0) (AACPS7), EC 6.2.1.
   Acyl carrier protein + ATP + Dodecanoate (n-C12:0) => AMP + Dodecanoyl-ACP (n-C12:0ACP) + Diphosphate  (cytosol)
   Genes: k141_13_21 or k141_66_32
   MetaNetX MNXR95146

7. Acyl-[acyl-carrier-protein] synthetase  (n-C8:0) (AACPS9), EC 6.2.1.
   Acyl carrier protein + ATP + Octanoate (n-C8:0) => AMP + Octanoyl-ACP (n-C8:0ACP) + Diphosphate  (cytosol)
   Genes: k141_13_21 or k141_66_32
   MetaNetX MNXR95148

8. D-alanine-D-alanine ligase (reversible) (ALAALAr), EC 6.3.2.4
   2 D-Alanine + ATP <=> ADP + D-Alanyl-D-alanine + H+ + Phosphate  (cytosol)
   Genes: k141_30_62 or k141_3_101
   Rhea 11224, 11225; KEGG R01150; MetaNetX MNXR95678

9. UDP-N-acetylmuramoyl-L-alanyl-D-glutamyl-meso-2,6-diaminopimeloyl-D-alanyl-D-alanine synthetase (UGMDDS), EC 6.3.2.10
   D-Alanyl-D-alanine + ATP + UDP-N-acetylmuramoyl-L-alanyl-D-gamma-glutamyl-meso-2,6-diaminopimelate => ADP + H+ + Phosphate + UDP-N-acetylmuramoyl-L-alanyl-D-glutamyl-meso-2,6-diaminopimeloyl-D-alanyl-D-alanine  (cytosol)
   Genes: k141_16_22
   MetaNetX MNXR105094

10. Phospho-N-acetylmuramoyl-pentapeptide-transferase (meso-2,6-diaminopimelate) (PAPPT3), EC 2.7.8.13
   Undecaprenyl phosphate + UDP-N-acetylmuramoyl-L-alanyl-D-glutamyl-meso-2,6-diaminopimeloyl-D-alanyl-D-alanine => Undecaprenyl-diphospho-N-acetylmuramoyl-L-alanyl-D-glutamyl-meso-2,6-diaminopimeloyl-D-alanyl-D-alanine + UMP  (cytosol)
   Genes: k141_38_79
   MetaNetX MNXR102373

11. UDP-N-acetylglucosamine-N-acetylmuramyl-(pentapeptide)pyrophosphoryl-undecaprenol N-acetylglucosamine transferase (UAGPT3), EC 2.4.1.227
   UDP-N-acetyl-D-glucosamine + Undecaprenyl-diphospho-N-acetylmuramoyl-L-alanyl-D-glutamyl-meso-2,6-diaminopimeloyl-D-alanyl-D-alanine => H+ + Undecaprenyl-diphospho-N-acetylmuramoyl-(N-acetylglucosamine)-L-ala-D-glu-meso-2,6-diaminopimeloyl-D-ala-D-ala + UDP  (cytosol)
   Genes: k141_3_41
   Rhea 31227, 31228; KEGG R05032, R06174; MetaNetX MNXR139325

12. Fatty-acid-CoA ligase (decanoate transport via vectoral Co-A coupling) (FACOAL100t2pp)
   ATP [cytosol] + CoA [cytosol] + Decanoate (n-C10:0) [periplasm] + H+ [periplasm] => AMP [cytosol] + Decanoyl-CoA (n-C10:0CoA) [cytosol] + H+ [cytosol] + Diphosphate [cytosol]
   Genes: k141_34_31 or k141_56_73 or k141_66_32 or k141_6_93
   MetaNetX MNXR99142

13. Fatty-acid-CoA thioesterase (decanoate) (FACOAE100), EC 3.1.2.2
   Decanoyl-CoA (n-C10:0CoA) + H2O => CoA + Decanoate (n-C10:0) + H+  (cytosol)
   MetaNetX MNXR99127

14. Fatty-acid-CoA ligase (dodecanoate transport via vectoral Co-A coupling) (FACOAL120t2pp)
   ATP [cytosol] + CoA [cytosol] + Dodecanoate (n-C12:0) [periplasm] + H+ [periplasm] => AMP [cytosol] + Dodecanoyl-CoA (n-C12:0CoA) [cytosol] + H+ [cytosol] + Diphosphate [cytosol]
   Genes: k141_34_31 or k141_56_73 or k141_66_32 or k141_6_93
   MetaNetX MNXR99144

15. Fatty-acid-CoA thioesterase (dodecanoate) (FACOAE120), EC 3.1.2.2
   Dodecanoyl-CoA (n-C12:0CoA) + H2O => CoA + Dodecanoate (n-C12:0) + H+  (cytosol)
   MetaNetX MNXR99128

16. Fatty-acid-CoA ligase (tetradecanoate transport via vectoral Co-A coupling) (FACOAL140t2pp)
   ATP [cytosol] + CoA [cytosol] + H+ [periplasm] + Tetradecanoate (n-C14:0) [periplasm] => AMP [cytosol] + H+ [cytosol] + Diphosphate [cytosol] + Tetradecanoyl-CoA (n-C14:0CoA) [cytosol]
   Genes: k141_34_31 or k141_56_73 or k141_66_32 or k141_6_93
   MetaNetX MNXR99147

17. Fatty-acid-CoA thioesterase (tetradecanoate) (FACOAE140), EC 3.1.2.2
   H2O + Tetradecanoyl-CoA (n-C14:0CoA) => CoA + H+ + Tetradecanoate (n-C14:0)  (cytosol)
   MetaNetX MNXR99129

18. Fatty-acid-CoA ligase (tetradecenoate transport via vectoral Co-A coupling) (FACOAL141t2pp)
   ATP [cytosol] + CoA [cytosol] + H+ [periplasm] + Tetradecenoate (n-C14:1) [periplasm] => AMP [cytosol] + H+ [cytosol] + Diphosphate [cytosol] + Tetradecenoyl-CoA (n-C14:1CoA) [cytosol]
   Genes: k141_34_31 or k141_56_73 or k141_66_32 or k141_6_93
   MetaNetX MNXR99149

19. Fatty-acid-CoA thioesterase (tetradecenoate) (FACOAE141)
   H2O + Tetradecenoyl-CoA (n-C14:1CoA) => CoA + H+ + Tetradecenoate (n-C14:1)  (cytosol)
   MetaNetX MNXR99130

20. Fatty-acid-CoA ligase (hexadecanoate transport via vectoral Co-A coupling) (FACOAL160t2pp)
   ATP [cytosol] + CoA [cytosol] + H+ [periplasm] + Hexadecanoate (n-C16:0) [periplasm] => AMP [cytosol] + H+ [cytosol] + Palmitoyl-CoA (n-C16:0CoA) [cytosol] + Diphosphate [cytosol]
   Genes: k141_34_31 or k141_56_73 or k141_66_32 or k141_6_93
   Rhea 51716, 51717; MetaNetX MNXR99155

21. Fatty-acid-CoA thioesterase (hexadecanoate) (FACOAE160), EC 3.1.2.2, 3.1.2.22
   H2O + Palmitoyl-CoA (n-C16:0CoA) => CoA + H+ + Hexadecanoate (n-C16:0)  (cytosol)
   Rhea 16645, 16646; KEGG R01274; MetaNetX MNXR99131

22. Fatty-acid-CoA ligase (hexadecenoate transport via vectoral Co-A coupling) (FACOAL161t2pp)
   ATP [cytosol] + CoA [cytosol] + H+ [periplasm] + Hexadecenoate (n-C16:1) [periplasm] => AMP [cytosol] + H+ [cytosol] + Hexadecenoyl-CoA (n-C16:1CoA) [cytosol] + Diphosphate [cytosol]
   Genes: k141_34_31 or k141_56_73 or k141_66_32 or k141_6_93
   MetaNetX MNXR99158

23. Fatty-acid-CoA thioesterase (hexadecenoate) (FACOAE161)
   H2O + Hexadecenoyl-CoA (n-C16:1CoA) => CoA + H+ + Hexadecenoate (n-C16:1)  (cytosol)
   MetaNetX MNXR99132

24. Fatty-acid-CoA ligase (octadecanoate transport via vectoral Co-A coupling) (FACOAL180t2pp)
   ATP [cytosol] + CoA [cytosol] + H+ [periplasm] + Octadecanoate (n-C18:0) [periplasm] => AMP [cytosol] + H+ [cytosol] + Diphosphate [cytosol] + Stearoyl-CoA (n-C18:0CoA) [cytosol]
   Genes: k141_34_31 or k141_56_73 or k141_66_32 or k141_6_93
   Rhea 51720, 51721; MetaNetX MNXR99167

25. Fatty-acid-CoA thioesterase (octadecanoate) (FACOAE180), EC 3.1.2.2
   H2O + Stearoyl-CoA (n-C18:0CoA) => CoA + H+ + Octadecanoate (n-C18:0)  (cytosol)
   Rhea 30139, 30140; KEGG R08174; MetaNetX MNXR99133

26. Fatty-acid-CoA ligase (octadecenoate transport via vectoral Co-A coupling) (FACOAL181t2pp)
   ATP [cytosol] + CoA [cytosol] + H+ [periplasm] + Octadecenoate (n-C18:1) [periplasm] => AMP [cytosol] + H+ [cytosol] + Octadecenoyl-CoA (n-C18:1CoA) [cytosol] + Diphosphate [cytosol]
   Genes: k141_34_31 or k141_56_73 or k141_66_32 or k141_6_93
   MetaNetX MNXR99173

27. Fatty-acid-CoA thioesterase (octadecenoate) (FACOAE181)
   H2O + Octadecenoyl-CoA (n-C18:1CoA) => CoA + H+ + Octadecenoate (n-C18:1)  (cytosol)
   MetaNetX MNXR99134

28. Fatty-acid-CoA ligase (hexanoate transport via vectoral Co-A coupling) (FACOAL60t2pp)
   ATP [cytosol] + CoA [cytosol] + H+ [periplasm] + Hexanoate (n-C6:0) [periplasm] => AMP [cytosol] + H+ [cytosol] + Hexanoyl-CoA (n-C6:0CoA) [cytosol] + Diphosphate [cytosol]
   Genes: k141_34_31 or k141_56_73 or k141_66_32 or k141_6_93
   MetaNetX MNXR99204

29. Fatty-acid-CoA thioesterase (hexanoate) (FACOAE60)
   H2O + Hexanoyl-CoA (n-C6:0CoA) => CoA + H+ + Hexanoate (n-C6:0)  (cytosol)
   MetaNetX MNXR99139

30. Fatty-acid-CoA ligase (octanoate transport via vectoral Co-A coupling) (FACOAL80t2pp)
   ATP [cytosol] + CoA [cytosol] + H+ [periplasm] + Octanoate (n-C8:0) [periplasm] => AMP [cytosol] + H+ [cytosol] + Octanoyl-CoA (n-C8:0CoA) [cytosol] + Diphosphate [cytosol]
   Genes: k141_34_31 or k141_56_73 or k141_66_32 or k141_6_93
   Rhea 51824, 51825; MetaNetX MNXR99206

31. Glucosamine-1-phosphate N-acetyltransferase (G1PACT), EC 2.3.1.157, 2.3.1.4
   Acetyl-CoA + D-Glucosamine 1-phosphate => N-Acetyl-D-glucosamine 1-phosphate + CoA + H+  (cytosol)
   Genes: k141_60_7
   MetaNetX MNXR99841

32. UDP-N-acetylglucosamine diphosphorylase (UAGDP), EC 2.7.7.23
   N-Acetyl-D-glucosamine 1-phosphate + H+ + UTP => Diphosphate + UDP-N-acetyl-D-glucosamine  (cytosol)
   Genes: k141_60_7
   MetaNetX MNXR105033

33. UDP-N-acetylglucosamine 1-carboxyvinyltransferase (UAGCVT), EC 2.5.1.7
   Phosphoenolpyruvate + UDP-N-acetyl-D-glucosamine => Phosphate + UDP-N-acetyl-3-O-(1-carboxyvinyl)-D-glucosamine  (cytosol)
   Genes: k141_65_99
   Rhea 18681, 18682; KEGG R00660; MetaNetX MNXR105032

34. UDP-N-acetylenolpyruvoylglucosamine reductase (UAPGR), EC 1.3.1.98
   H+ + NADPH + UDP-N-acetyl-3-O-(1-carboxyvinyl)-D-glucosamine => NADP+ + UDP-N-acetylmuramate  (cytosol)
   Genes: k141_45_128
   Rhea 12248, 12249; KEGG R03192; MetaNetX MNXR141027

35. UDP-N-acetylmuramoyl-L-alanine synthetase (UAMAS), EC 6.3.2.8
   L-Alanine + ATP + UDP-N-acetylmuramate => ADP + H+ + Phosphate + UDP-N-acetylmuramoyl-L-alanine  (cytosol)
   Genes: k141_3_42
   Rhea 23372, 23373; KEGG R03193; MetaNetX MNXR141024

36. UDP-N-acetylmuramoyl-L-alanyl-D-glutamate synthetase (UAMAGS), EC 6.3.2.9
   ATP + D-Glutamate + UDP-N-acetylmuramoyl-L-alanine => ADP + H+ + Phosphate + UDP-N-acetylmuramoyl-L-alanyl-D-glutamate  (cytosol)
   Genes: k141_38_78
   Rhea 16429, 16430; KEGG R02783; MetaNetX MNXR105038

37. UDP-N-acetylmuramoyl-L-alanyl-D-glutamyl-meso-2,6-diaminopimelate synthetase (UAAGDS), EC 6.3.2.13
   Meso-2,6-Diaminoheptanedioate + ATP + UDP-N-acetylmuramoyl-L-alanyl-D-glutamate => ADP + H+ + Phosphate + UDP-N-acetylmuramoyl-L-alanyl-D-gamma-glutamyl-meso-2,6-diaminopimelate  (cytosol)
   Genes: k141_38_80
   MetaNetX MNXR105013

38. UTP-glucose-1-phosphate uridylyltransferase (irreversible) (GALUi), EC 2.7.7.64, 2.7.7.9
   D-Glucose 1-phosphate + H+ + UTP => Diphosphate + UDPglucose  (cytosol)
   Genes: k141_73_1
   Rhea 19889, 19890; KEGG R00289; MetaNetX MNXR143121

39. Glutamine-fructose-6-phosphate transaminase (GF6PTA), EC 2.6.1.16
   D-Fructose 6-phosphate + L-Glutamine => D-Glucosamine 6-phosphate + L-Glutamate  (cytosol)
   Genes: k141_56_18
   MetaNetX MNXR100107

40. Phosphoglucosamine mutase (PGAMT), EC 5.4.2.10
   D-Glucosamine 1-phosphate <=> D-Glucosamine 6-phosphate  (cytosol)
   Genes: k141_30_38 or k141_56_22
   Rhea 23424, 23425; KEGG R02060; MetaNetX MNXR102526

41. Glutamate racemase (GLUR), EC 5.1.1.3
   D-Glutamate <=> L-Glutamate  (cytosol)
   Genes: k141_60_173
   Rhea 12813, 12814; KEGG R00260; MetaNetX MNXR100288

42. Mannose-1-phosphate guanylyltransferase (GDP) (MAN1PT2), EC 2.7.7.22
   GDP + H+ + D-Mannose 1-phosphate => GDP-D-mannose + Phosphate  (cytosol)
   Genes: k141_16_24 or k141_73_1
   Rhea 12905, 12906; KEGG R00883; MetaNetX MNXR101376

43. Myo-inositol 1-phosphatase (MI1PP), EC 3.1.3.25
   H2O + 1D-myo-Inositol 1-phosphate => Myo-Inositol + Phosphate  (cytosol)
   Genes: k141_15_34 or k141_56_19
   Rhea 27670, 27671; KEGG R01185; MetaNetX MNXR101570

44. Undecaprenyl-diphosphatase (UDCPDP)
   H2O + Undecaprenyl diphosphate => H+ + Phosphate + Undecaprenyl phosphate  (cytosol)
   Genes: k141_3_161 or k141_3_56
   Rhea 17069, 17070; MetaNetX MNXR105042

45. Undecaprenyl-diphosphatase (periplasm) (UDCPDPex)
   H2O + Undecaprenyl diphosphate => H+ + Phosphate + Undecaprenyl phosphate  (extracellular space)
   Genes: k141_3_56
   Rhea 17069, 17070; MetaNetX MNXR105042